Cardiolipin Biosynthesis CL(15:0/a-21:0/i-21:0/i-22:0) (SMP0300863)

Organism: Mus musculus
Category: Metabolite Pathway / Metabolic

Description:
Cardiolipin (CL) is an important component of the inner mitochondrial membrane where it constitutes about 20% of the total lipid composition. It is essential for the optimal function of numerous enzymes that are involved in mitochondrial energy metabolism (Wikipedia). Cardiolipin biosynthesis occurs mainly in the mitochondria, but there also exists an alternative synthesis route for CDP-diacylglycerol that takes place in the endoplasmic reticulum. This second route may supplement this pathway. All membrane-localized enzymes are coloured dark green in the image. First, dihydroxyacetone phosphate (or glycerone phosphate) from glycolysis is used by the cytosolic enzyme glycerol-3-phosphate dehydrogenase [NAD(+)] to synthesize sn-glycerol 3-phosphate. Second, the mitochondrial outer membrane enzyme glycerol-3-phosphate acyltransferase esterifies an acyl-group to the sn-1 position of sn-glycerol 3-phosphate to form 1-acyl-sn-glycerol 3-phosphate (lysophosphatidic acid or LPA). Third, the enzyme 1-acyl-sn-glycerol-3-phosphate acyltransferase converts LPA into phosphatidic acid (PA or 1,2-diacyl-sn-glycerol 3-phosphate) by esterifying an acyl-group to the sn-2 position of the glycerol backbone. PA is then transferred to the inner mitochondrial membrane to continue cardiolipin synthesis. Fourth, magnesium-dependent phosphatidate cytidylyltransferase catalyzes the conversion of PA into CDP-diacylglycerol. Fifth, CDP-diacylglycerol--glycerol-3-phosphate 3-phosphatidyltransferase synthesizes phosphatidylglycerophosphate (PGP). Sixth, phosphatidylglycerophosphatase and protein-tyrosine phosphatase dephosphorylates PGP to form phosphatidylglycerol (PG). Last, cardiolipin synthase catalyzes the synthesis of cardiolipin by transferring a phosphatidyl group from a second CDP-diacylglycerol to PG. It requires a divalent metal cation cofactor.

References:
PMID 3027100, PMID 3755721, PMID 3015943, PMID 1721057, PMID 16682971, PMID 16141072